BiGGr 562_13753: Methylglyoxal Metabolism
Organism: Escherichia coli (genome 562.13753)
9 reactions and 10 genes.
The model file names no subsystems; reactions are grouped by the subsystem or pathway that their identifiers have in BiGG, VMH, KEGG or MetaCyc, so a group may be only a fragment of its pathway.

1. methylglyoxal synthase, EC 4.2.3.3
   glycerone phosphate(2-) → methylglyoxal + phosphate  (cytosol)
   Genes: MAILLFGJ_01477

2. lactoylglutathione lyase, EC 4.4.1.5
   glutathionate(1-) + methylglyoxal → (R)-S-lactoylglutathionate(1-)  (cytosol)
   Genes: MAILLFGJ_02196

3. hydroxyacylglutathione hydrolase, EC 3.1.2.6
   H2O + (R)-S-lactoylglutathionate(1-) → glutathionate(1-) + hydron + (R)-lactate  (cytosol)
   Genes: MAILLFGJ_00719

4. aldose reductase (methylglyoxal), EC 1.1.1, 1.1.1.-
   hydron + methylglyoxal + NADPH(4-) → hydroxyacetone + NADP(3-)  (cytosol)
   Genes: MAILLFGJ_03743 or MAILLFGJ_00714 or MAILLFGJ_02328 or MAILLFGJ_03734

5. L-Lactaldehyde:NADP+ 1-oxidoreductase, EC 1.1.1.283, 1.2.1.49
   hydron + methylglyoxal + NADPH(4-) → (S)-lactaldehyde + NADP(3-)  (cytosol)

6. D-Lactaldehyde:NAD+ 1-oxidoreductase, EC 1.1.1.78, 1.1.1.79
   hydron + methylglyoxal + NADH(2-) → (R)-lactaldehyde + NAD(1-)  (cytosol)
   Genes: MAILLFGJ_04692

7. aldose reductase (methylglyoxal) (nadh)
   hydron + methylglyoxal + NADH(2-) → hydroxyacetone + NAD(1-)  (cytosol)
   Genes: MAILLFGJ_02316

8. glyoxalase III, EC 4.2.1.130
   H2O + methylglyoxal → hydron + (R)-lactate  (cytosol)
   Genes: MAILLFGJ_02523

9. Aminoacetone:oxygen oxidoreductase(deaminating)(flavin-containing), EC 1.4.3.21, 1.4.3.4, 1.4.3.6
   ammonioacetone + H2O + dioxygen → hydrogen peroxide + methylglyoxal + ammonium  (cytosol)

Genes: MAILLFGJ_01477, MAILLFGJ_02196, MAILLFGJ_02523, MAILLFGJ_00719, MAILLFGJ_03743, MAILLFGJ_00714, MAILLFGJ_02328, MAILLFGJ_03734, MAILLFGJ_04692, MAILLFGJ_02316